reduced_model_S30 (LewisLabUCSD/iCHO3K): PENTOSE PHOSPHATE PATHWAY
Organism: an organism or community that the file does not name
32 reactions and 30 genes.

reaction | equation | compartment | EC | gene rule | PMID
5-dehydro-D-gluconate reductase | nicotinamide adenine dinucleotide phosphate + d-gluconate ⇌ proton + nicotinamide adenine dinucleotide phosphate - reduced + 5-dehydro-d-gluconate | cytosol | 1.1.1, 1.1.1.69 | - | -
GapFill-R01738 | nicotinamide adenine dinucleotide + d-gluconate ⇌ proton + nicotinamide adenine dinucleotide - reduced + 5-dehydro-d-gluconate | cytosol | - | Akr1b1 or Akr1b8 | -
arabinose reductase | proton + nicotinamide adenine dinucleotide phosphate - reduced + l-arabinose → nicotinamide adenine dinucleotide phosphate + l arabinitol c5h12o5 | cytosol | 1.1.1.2, 1.1.1.21 | Akr1b8 or Akr1b1 or LOC100757262 or LOC100758120 | -
L-arabinitol 4-dehydrogenase | nicotinamide adenine dinucleotide + l arabinitol c5h12o5 ⇌ proton + nicotinamide adenine dinucleotide - reduced + l-xylulose | cytosol | 1.1.1.12 | - | -
xylulose reductase | proton + nicotinamide adenine dinucleotide phosphate - reduced + l-xylulose ⇌ nicotinamide adenine dinucleotide phosphate + xylitol c5h12o5 | cytosol | 1.1.1.10 | Dcxr | -
Xylitol:NADP+ Oxidoreductase | proton + nicotinamide adenine dinucleotide phosphate - reduced + aldehydo-d-xylose ⇌ nicotinamide adenine dinucleotide phosphate + xylitol c5h12o5 | cytosol | - | Akr1b1 or Akr1b8 or LOC100757262 or LOC100758120 | -
xylitol dehydrogenase (D-xyulose-forming) | nicotinamide adenine dinucleotide + xylitol c5h12o5 ⇌ proton + nicotinamide adenine dinucleotide - reduced + d-xylulose | cytosol | - | - | -
Gluconokinase | atp c10h12n5o13p3 [cytosol] + d-gluconate [cytosol] ⇌ proton [cytosol] + adp c10h12n5o10p2 [cytosol] + 6-phospho-d-gluconate [endoplasmic reticulum] | several | - | Idnk or LOC103158792 | -
phosphogluconate dehydrogenase, endoplasmic reticulum | 6-phospho-d-gluconate + nicotinamide adenine dinucleotide phosphate → co2 + nicotinamide adenine dinucleotide phosphate - reduced + d-ribulose 5-phosphate(2-) | endoplasmic reticulum | 1.1.1.351, 1.1.1.44 | Pgd | -
D-Ribose-5-phosphate ketol-isomerase Pentose phosphate pathway EC:5.3.1.6 | alpha-d-ribose 5-phosphate ⇌ d-ribulose 5-phosphate(2-) | endoplasmic reticulum | 5.3.1.6 | LOC100763768 or Rpia or LOC100774704 | -
glucose-6-phosphate dehydrogenase, endoplasmic reticulum | d-glucose 6-phosphate + nicotinamide adenine dinucleotide ⇌ proton + 6-phospho-d-glucono-1,5-lactone + nicotinamide adenine dinucleotide - reduced | endoplasmic reticulum | - | H6pd or G6pd | -
glucose 6-phosphate dehydrogenase, endoplasmic reticulum | d-glucose 6-phosphate + nicotinamide adenine dinucleotide phosphate ⇌ proton + 6-phospho-d-glucono-1,5-lactone + nicotinamide adenine dinucleotide phosphate - reduced | endoplasmic reticulum | - | H6pd or G6pd | -
6-phosphogluconolactonase, endoplasmic reticulum | h2o + 6-phospho-d-glucono-1,5-lactone → proton + 6-phospho-d-gluconate | endoplasmic reticulum | 3.1.1.31 | H6pd | -
Glucose 6-Phosphate Dehydrogenase | 3 nicotinamide adenine dinucleotide phosphate + 3 d-glucose 6-phosphate → 3 proton + 3 nicotinamide adenine dinucleotide phosphate - reduced + 3 6-phospho-d-glucono-1,5-lactone | cytosol | 1.1.1.363, 1.1.1.49 | G6pd | -
6-phosphogluconolactonase | h2o + 6-phospho-d-glucono-1,5-lactone → proton + 6-phospho-d-gluconate | cytosol | 3.1.1.31 | Pgls | -
GAUGE-R10221 | nicotinamide adenine dinucleotide + 6-phospho-d-gluconate ⇌ nicotinamide adenine dinucleotide - reduced + co2 + d-ribulose 5-phosphate(2-) | cytosol | - | Pgd | -
ribulose 5-phosphate 3-epimerase | d-ribulose 5-phosphate(2-) ⇌ d-xylulose 5-phosphate(2-) | cytosol | 5.1.3.1 | Rpe | -
transketolase | alpha-d-ribose 5-phosphate + d-xylulose 5-phosphate(2-) ⇌ glyceraldehyde 3-phosphate + sedoheptulose 7-phosphate | cytosol | 2.2.1.1 | Tktl1 or Tkt or Tktl2 | -
transaldolase | glyceraldehyde 3-phosphate + sedoheptulose 7-phosphate ⇌ d-fructose 6-phosphate + d-erythrose 4-phosphate | cytosol | 2.2.1.2 | Taldo1 or LOC100773203 | -
transketolase | d-xylulose 5-phosphate(2-) + d-erythrose 4-phosphate ⇌ d-fructose 6-phosphate + glyceraldehyde 3-phosphate | cytosol | 2.2.1.1 | Tktl1 or Tkt or Tktl2 | -
ribose-5-phosphate isomerase | alpha-d-ribose 5-phosphate ⇌ d-ribulose 5-phosphate(2-) | cytosol | 5.3.1.6 | LOC100763768 or Rpia or LOC100774704 | -
phosphogluconate dehydrogenase | nicotinamide adenine dinucleotide phosphate + 6-phospho-d-gluconate → co2 + nicotinamide adenine dinucleotide phosphate - reduced + d-ribulose 5-phosphate(2-) | cytosol | 1.1.1.351, 1.1.1.44 | Pgd | -
L-gulonate 3-dehydrogenase | nicotinamide adenine dinucleotide + l-gulonate ⇌ proton + nicotinamide adenine dinucleotide - reduced + 3-dehydro-l-gulonate | cytosol | 1.1.1.45 | Cryl1 | -
dehydro-L-gulonate decarboxylase | proton + 3-dehydro-l-gulonate → co2 + l-xylulose | cytosol | 4.1.1.34 | - | -
phosphopentomutase | alpha-d-ribose 1-phosphate ⇌ alpha-d-ribose 5-phosphate | cytosol | 5.4.2, 5.4.2.2, 5.4.2.7 | Pgm1 or Pgm2 | -
phosphoribosylpyrophosphate synthetase | atp c10h12n5o13p3 + alpha-d-ribose 5-phosphate ⇌ amp c10h12n5o7p + proton + 5-phospho-alpha-d-ribose 1-diphosphate | cytosol | 2.7.6.1 | Prps2 or LOC100759137 or Prps1 or LOC100762070 | -
2-Deoxy-D-ribose 1-phosphate 1,5-phosphomutase Pentose phosphate pathway EC:5.4.2.7 | 2-deoxy-d-ribose 1-phosphate ⇌ 2-deoxy-d-ribose 5-phosphate | cytosol | - | Pgm2 | -
deoxyribose-phosphate aldolase | 2-deoxy-d-ribose 5-phosphate → acetaldehyde + glyceraldehyde 3-phosphate | cytosol | 4.1.2.4 | Dera | -
Ribitol:NAD+ 2-oxidoreductase Pentose and glucuronate interconversions EC:1.1.1.56 | proton + nicotinamide adenine dinucleotide - reduced + d-ribose ⇌ nicotinamide adenine dinucleotide + ribitol | cytosol | 1.1.1.21 | - | -
GapFill-R01895 | nicotinamide adenine dinucleotide + ribitol ⇌ proton + nicotinamide adenine dinucleotide - reduced + d-ribulose | cytosol | - | Sord | -
D-ribulokinase | atp c10h12n5o13p3 + d-ribulose → proton + adp c10h12n5o10p2 + d-ribulose 5-phosphate(2-) | cytosol | - | Fggy | -
Gluconokinase | atp c10h12n5o13p3 + d-gluconate → proton + adp c10h12n5o10p2 + 6-phospho-d-gluconate | cytosol | - | Idnk or LOC103158792 | -